One subsystem of OCT_reduced_model_CF_WT_P2_Bio143 (LewisLabUCSD/iCHO3K), a genome-scale metabolic model of an organism or community that the file does not name: 4 reactions and 5 genes.

1. glycogenin self-glucosylation
   8 udpglucose + tyr-194 of apo-glycogenin protein (primer for glycogen synthesis) -> 8 H+ + 8 udp c9h11n2o12p2 + primed glycogenin (glycogenin-8[1,4-glc])  (cytosol)
   Genes: (Gyg1 and Gys2) or (Gyg1 and Gys1)

2. glycogen synthase (ggn -> glygn1)
   3 udpglucose + primed glycogenin (glycogenin-8[1,4-glc]) -> 3 H+ + 3 udp c9h11n2o12p2 + glycogen, structure 1 (glycogenin-11[1,4-glc])  (cytosol)
   Genes: (Gyg1 and Gys2) or (Gyg1 and Gys1)

3. 1,4-alpha-glucan branching enzyme (glygn1 -> glygn2)
   glycogen, structure 1 (glycogenin-11[1,4-glc]) -> glycogen, structure 2 (glycogenin-1,6-{7[1,4-glc], 4[1,4-glc]})  (cytosol)
   Genes: Gbe1

4. UDPglucose 6-dehydrogenase, EC 1.1.1.22
   h2o + 2 NAD+ + udpglucose -> 3 H+ + 2 NADH + udp-d-glucuronate  (cytosol)
   Genes: LOC100767827

Subsystem: STARCH AND SUCROSE METABOLISM